One subsystem of 1639133.19 (emmamglass/ProbioticsAndWomensHealth), a genome-scale metabolic model of Citrobacter portucalensis: 3 reactions and 8 genes.
The model file names no subsystems; reactions are grouped by the subsystem or pathway that their identifiers have in BiGG, VMH, KEGG or MetaCyc, so a group may be only a fragment of its pathway.
Identifiers like pmw:B2K_29645 are KEGG genes, often of other species, which seem to stand in for this genome's matching genes.

1. R06099, EC 3.2.1.23
   LacCer + H2O <=> alpha-D-Galactose + Glucocerebroside  (cytosol)
   Genes: pmw:B2K_29645 or kpnk:BN49_2708 or cpot:FOB25_06110 or lrs:PX52LOC_03356

2. Digalactosylceramide galactohydrolase, EC 3.2.1.22
   Digalactosylceramide + H2O <=> Cerebroside + beta D-Galactose  (cytosol)
   Genes: cpot:FOB25_09240

3. Sulfatide sulfohydrolase, EC 3.1.6.1, 3.1.6.8
   Sulfatide + H2O <=> Sulfate + H+ + Cerebroside  (cytosol)
   Genes: vir:X953_15095 or gim:F1728_19830 or pcay:FRD00_07775

Subsystem: Sphingolipid metabolism